One subsystem of YH_bin_27_pep (JianfengLiu1/Biohydrogen_GEMs_iMeta), a genome-scale metabolic model of an organism or community that the file does not name: 24 reactions and 24 genes.
The model file names no subsystems; reactions are grouped by the subsystem or pathway that their identifiers have in BiGG, VMH, KEGG or MetaCyc, so a group may be only a fragment of its pathway.

- L-Aspartate + GTP + IMP → N6-(1,2-Dicarboxyethyl)-AMP + GDP + 2 H+ + Phosphate in the cytosol. Adenylosuccinate synthase (EC 6.3.4.4), encoded by YH_bin_27_GM001004.
- N6-(1,2-Dicarboxyethyl)-AMP ⇌ AMP + Fumarate in the cytosol. Adenylsuccinate lyase (EC 4.3.2.2), encoded by YH_bin_27_GM000395.
- (S)-2-[5-Amino-1-(5-phospho-D-ribosyl)imidazole-4-carboxamido]succinate ⇌ 5-Amino-1-(5-Phospho-D-ribosyl)imidazole-4-carboxamide + Fumarate in the cytosol. Adenylosuccinate lyase (EC 4.3.2.2), encoded by YH_bin_27_GM000395.
- 10-Formyltetrahydrofolate + 5-Amino-1-(5-Phospho-D-ribosyl)imidazole-4-carboxamide ⇌ 5-Formamido-1-(5-phospho-D-ribosyl)imidazole-4-carboxamide + 5,6,7,8-Tetrahydrofolate in the cytosol. Phosphoribosylaminoimidazolecarboxamide formyltransferase (EC 2.1.2.3), encoded by YH_bin_27_GM000147.
- H2O + IMP ⇌ 5-Formamido-1-(5-phospho-D-ribosyl)imidazole-4-carboxamide in the cytosol. IMP cyclohydrolase (EC 2.1.2.3, 3.5.4.10), encoded by YH_bin_27_GM000147.
- 10-Formyltetrahydrofolate + N1-(5-Phospho-D-ribosyl)glycinamide ⇌ N2-Formyl-N1-(5-phospho-D-ribosyl)glycinamide + H+ + 5,6,7,8-Tetrahydrofolate in the cytosol. Phosphoribosylglycinamide formyltransferase (EC 2.1.2.2), encoded by YH_bin_27_GM000999 or YH_bin_27_GM001127.
- ATP + N2-Formyl-N1-(5-phospho-D-ribosyl)glycinamide + L-Glutamine + H2O → ADP + 2-(Formamido)-N1-(5-phospho-D-ribosyl)acetamidine + L-Glutamate + 2 H+ + Phosphate in the cytosol. Phosphoribosylformylglycinamidine synthase (EC 6.3.5.3), no gene assigned.
- ATP + 2-(Formamido)-N1-(5-phospho-D-ribosyl)acetamidine → ADP + 5-amino-1-(5-phospho-D-ribosyl)imidazole + H+ + Phosphate in the cytosol. Phosphoribosylaminoimidazole synthase (EC 6.3.3.1), encoded by YH_bin_27_GM000046 or YH_bin_27_GM000999.
- (S)-Dihydroorotate + Fumarate → Orotate + Succinate in the cytosol. Fumarate dependent DHORD (EC 1.3.98.1), encoded by YH_bin_27_GM001854.
- Orotidine 5'-phosphate + Diphosphate ⇌ Orotate + 5-Phospho-alpha-D-ribose 1-diphosphate in the cytosol. Orotate phosphoribosyltransferase (EC 2.4.2.10), encoded by YH_bin_27_GM001213.
- L-Glutamine + H2O + 5-Phospho-alpha-D-ribose 1-diphosphate → L-Glutamate + Diphosphate + 5-Phospho-beta-D-ribosylamine in the cytosol. Glutamine phosphoribosyldiphosphate amidotransferase (EC 2.4.2.14), encoded by YH_bin_27_GM001905.
- ATP + Glycine + 5-Phospho-beta-D-ribosylamine ⇌ ADP + N1-(5-Phospho-D-ribosyl)glycinamide + H+ + Phosphate in the cytosol. Phosphoribosylglycinamide synthase (EC 6.3.4.13), encoded by YH_bin_27_GM000999.
- L-Aspartate + Carbamoyl phosphate → N-Carbamoyl-L-aspartate + H+ + Phosphate in the cytosol. Aspartate carbamoyltransferase (EC 2.1.3.2), encoded by YH_bin_27_GM001964 or YH_bin_27_GM002111.
- (S)-Dihydroorotate + H2O ⇌ N-Carbamoyl-L-aspartate + H+ in the cytosol. Dihydroorotase (EC 3.5.2.3), encoded by YH_bin_27_GM001963 or YH_bin_27_GM002111.
- ATP + L-Glutamine + H2O + UTP → ADP + CTP + L-Glutamate + 2 H+ + Phosphate in the cytosol. CTP synthase (glutamine) (EC 6.3.4.2), encoded by YH_bin_27_GM002055.
- (S)-Dihydroorotate + Menaquinone 8 → Menaquinol 8 + Orotate in the cytosol. Dihydroorotic acid (menaquinone-8), encoded by YH_bin_27_GM001542 and YH_bin_27_GM001543.
- (S)-Dihydroorotate + O2 → Hydrogen peroxide + Orotate in the cytosol. Dihydoorotic acid dehydrogenase  irreversible (EC 1.3.99.11), encoded by YH_bin_27_GM001542 and YH_bin_27_GM001543.
- H2O + IMP + NAD+ → H+ + NADH + Xanthosine 5'-phosphate in the cytosol. IMP dehydrogenase (EC 1.1.1.205), encoded by YH_bin_27_GM000138.
- ATP + Ammonium + Xanthosine 5'-phosphate → AMP + GMP + 2 H+ + Diphosphate in the cytosol. GMP synthase (EC 6.3.5.2), encoded by YH_bin_27_GM000346 or YH_bin_27_GM001195.
- DATP + GMP ⇌ DADP + GDP in the cytosol. Guanylate kinase  GMPdATP (EC 2.7.4.8), encoded by YH_bin_27_GM001820.
- ATP + L-Glutamine + H2O + Xanthosine 5'-phosphate → AMP + L-Glutamate + GMP + 2 H+ + Diphosphate in the cytosol. GMP synthase (EC 6.3.5.2), encoded by YH_bin_27_GM000346 or YH_bin_27_GM001195.
- H+ + Orotidine 5'-phosphate → CO2 + UMP in the cytosol. Orotidine-5'-phosphate decarboxylase (EC 4.1.1.23), encoded by YH_bin_27_GM001541.
- 5-amino-1-(5-phospho-D-ribosyl)imidazole-4-carboxylate + L-Aspartate + ATP → (S)-2-[5-Amino-1-(5-phospho-D-ribosyl)imidazole-4-carboxamido]succinate + ADP + H+ + Phosphate in the cytosol. Phosphoribosylaminoimidazolesuccinocarboxamide synthase (EC 6.3.2.6), encoded by YH_bin_27_GM000093.
- Alpha-D-Ribose 5-phosphate + Uracil ⇌ H2O + Pseudouridine 5 phosphate in the cytosol. YUMP synthetase, encoded by YH_bin_27_GM001477 or (YH_bin_27_GM000807 and YH_bin_27_GM001254).

Genes: YH_bin_27_GM000395, YH_bin_27_GM001004, YH_bin_27_GM000147, YH_bin_27_GM001964, YH_bin_27_GM002111, YH_bin_27_GM002055, YH_bin_27_GM001542, YH_bin_27_GM001543, YH_bin_27_GM001854, YH_bin_27_GM001963, YH_bin_27_GM000999, YH_bin_27_GM001127, YH_bin_27_GM001820, YH_bin_27_GM001905, YH_bin_27_GM000346, YH_bin_27_GM001195, YH_bin_27_GM000138, YH_bin_27_GM001541, YH_bin_27_GM001213, YH_bin_27_GM000046, YH_bin_27_GM000093, YH_bin_27_GM001477, YH_bin_27_GM000807, YH_bin_27_GM001254

Subsystem: Purine and Pyrimidine Biosynthesis